One subsystem of Path2Models BMID000000140400, a genome-scale metabolic model of Eubacterium limosum (strain KIST612): 17 reactions and 20 genes.
The model assigns no subsystems; reactions are grouped by the KEGG pathway of their KEGG reaction, so a group may be only a fragment of its pathway. Arrows are two-way because the pipeline did not curate directions.

1. Acetyl-CoA:acetyl-CoA C-acetyltransferase, EC 2.3.1.16, 2.3.1.9
   CoA + acetoacetyl-CoA(4-) <-> 2 acetyl-CoA(4-)  (intracellular)
   Genes: ELI_0537

2. ATP:4-(Cytidine 5'-diphospho)-2-C-methyl-D-erythritol 2-phosphotransferase, EC 2.7.1.148
   H(+) + 4-CDP-2-C-methyl-D-erythritol 2-phosphate + ADP <-> 4-CDP-2-C-methyl-D-erythritol(2-) + ATP  (intracellular)
   Genes: ELI_4057 or MetaCyc_GH0C_444_MONOMER or MetaCyc_GH0C_4118_MONOMER

3. CTP: 2-C-Methyl-D-erythritol 4-phosphate cytidylyltransferase, EC 2.7.7.60
   H(+) + diphosphate(3-) + 4-CDP-2-C-methyl-D-erythritol(2-) <-> H(+) + 2-C-methyl-D-erythritol 4-phosphate(2-) + CTP(3-)  (intracellular)
   Genes: ELI_1115 or MetaCyc_GH0C_1113_MONOMER

4. 1-Deoxy-D-xylulose-5-phosphate isomeroreductase, EC 1.1.1.267
   H(+) + NADPH + 1-deoxy-D-xylulose 5-phosphate(2-) <-> 2-C-methyl-D-erythritol 4-phosphate(2-) + NADP(+)  (intracellular)
   Genes: ELI_1652 or MetaCyc_GH0C_1650_MONOMER

5. dimethyallyl diphosphate:NADP+ oxidoreductase, EC 1.17.1.2
   Dimethylallyl diphosphate + H2O + NADP(+) <-> H(+) + NADPH + 1-hydroxy-2-methyl-2-(E)-butenyl 4-diphosphate  (intracellular)
   Genes: ELI_2506 or MetaCyc_GH0C_2502_MONOMER

6. (E)-4-hydroxy-3-methylbut-2-en-1-yl-diphosphate:oxidized ferredoxin oxidoreductase (hydrating), EC 1.17.7.1
   H(+) + 2-C-methyl-D-erythritol 2,4-cyclic diphosphate(2-) + 2 reduced ferredoxin <-> 2 oxidized ferredoxin + H2O + 1-hydroxy-2-methyl-2-(E)-butenyl 4-diphosphate  (intracellular)
   Genes: ELI_1572 or MetaCyc_GH0C_1570_MONOMER

7. R08210, EC 1.17.1.2
   Dimethylallyl diphosphate + H2O + NAD(+) <-> H(+) + NADH(2-) + 1-hydroxy-2-methyl-2-(E)-butenyl 4-diphosphate  (intracellular)
   Genes: ELI_2506

8. isopentenyl-diphosphate:NAD(P)+ oxidoreductase, EC 1.17.1.2
   H2O + NADP(+) + Isopentenyl diphosphate <-> H(+) + NADPH + 1-hydroxy-2-methyl-2-(E)-butenyl 4-diphosphate  (intracellular)
   Genes: ELI_2506 or MetaCyc_GH0C_2502_MONOMER

9. isopentenyl-diphosphate:NAD+ oxidoreductase, EC 1.17.1.2
   H2O + NAD(+) + Isopentenyl diphosphate <-> H(+) + NADH(2-) + 1-hydroxy-2-methyl-2-(E)-butenyl 4-diphosphate  (intracellular)
   Genes: ELI_2506

10. 2-Phospho-4-(cytidine 5'-diphospho)-2-C-methyl-D-erythritol CMP-lyase (cyclizing), EC 4.6.1.12
   4-CDP-2-C-methyl-D-erythritol 2-phosphate <-> 2-C-methyl-D-erythritol 2,4-cyclic diphosphate(2-) + CMP  (intracellular)
   Genes: ELI_4112 or MetaCyc_GH0C_4173_MONOMER

11. Isopentenyl-diphosphate delta3-delta2-isomerase, EC 5.3.3.2
   Dimethylallyl diphosphate <-> Isopentenyl diphosphate  (intracellular)

12. GPPSYN-RXN, EC 2.5.1.1, 2.5.1.10, 2.5.1.29
   Dimethylallyl diphosphate + Isopentenyl diphosphate <-> Geranyl diphosphate + diphosphate(3-)  (intracellular)
   Genes: ELI_3482

13. Geranyl-diphosphate:isopentenyl-diphosphate geranyltrans-transferase, EC 2.5.1.1, 2.5.1.10, 2.5.1.29
   Geranyl diphosphate + Isopentenyl diphosphate <-> diphosphate(3-) + Farnesyl diphosphate  (intracellular)
   Genes: ELI_3482

14. (2E,6E)-farnesyl-diphosphate:isopentenyl-diphosphate cistransferase (adding 8 isopentenyl units), EC 2.5.1.31
   Farnesyl diphosphate + 8 Isopentenyl diphosphate <-> 8 diphosphate(3-) + Undecaprenyl diphosphate  (intracellular)
   Genes: ELI_1569 or MetaCyc_GH0C_1567_MONOMER or MetaCyc_GH0C_2431_MONOMER or MetaCyc_GH0C_3665_MONOMER

15. trans,trans-Farnesyl-diphosphate:isopentenyl-diphosphate farnesyltranstransferase, EC 2.5.1.29
   Farnesyl diphosphate + Isopentenyl diphosphate <-> diphosphate(3-) + Geranylgeranyl diphosphate  (intracellular)
   Genes: ELI_3482

16. (2E,6E)-farnesyl-diphosphate:isopentenyl-diphosphate farnesyltranstransferase (adding 4 isopentenyl units), EC 2.5.1.30
   Farnesyl diphosphate + 4 Isopentenyl diphosphate <-> 4 diphosphate(3-) + all-trans-Heptaprenyl diphosphate  (intracellular)
   Genes: ELI_2345

17. 1-Deoxy-D-xylulose-5-phosphate pyruvate-lyase (carboxylating), EC 2.2.1.7
   H(+) + pyruvate + D-glyceraldehyde 3-phosphate <-> CO(2) + 1-deoxy-D-xylulose 5-phosphate(2-)  (intracellular)

Genes: ELI_0537, ELI_1652, MetaCyc_GH0C_1650_MONOMER, ELI_1115, MetaCyc_GH0C_1113_MONOMER, ELI_4057, MetaCyc_GH0C_444_MONOMER, MetaCyc_GH0C_4118_MONOMER, ELI_4112, MetaCyc_GH0C_4173_MONOMER, ELI_1572, MetaCyc_GH0C_1570_MONOMER, ELI_2506, MetaCyc_GH0C_2502_MONOMER, ELI_3482, ELI_1569, MetaCyc_GH0C_1567_MONOMER, MetaCyc_GH0C_2431_MONOMER, MetaCyc_GH0C_3665_MONOMER, ELI_2345

Subsystem: Terpenoid backbone biosynthesis